L-threonine degradation II in Phycisphaera mikurensis
Subsystem of Phycisphaera-mikurensis (paromita98/RECONSTRUCTION-OF-GENOME-SCALE-METABOLIC-MODEL), a genome-scale metabolic model of Phycisphaera mikurensis. It holds 3 reactions.

1. Acetyl-CoA:glycine C-acetyltransferase, EC 2.3.1.29
   Acetyl-CoA + Glycine ⇌ CoA + 2-Amino-acetoacetate  (cytosol)

2. Acetyl-CoA:glycine C-acetyltransferase, EC 2.3.1.29
   Acetyl-CoA + Glycine ⇌ CoA + L-2-Amino-acetoacetate  (cytosol)

3. L-Threonine:NAD+ oxidoreductase, EC 1.1.1.103
   NAD + L-Threonine → H+ + NADH + L-2-Amino-acetoacetate  (cytosol)